# Benzoate degradation - Helicobacter pylori UM032
KEGG pathway hpyr00362
Organism: Helicobacter pylori UM032 (Prokaryotes > Bacteria > Campylobacterota > Helicobacter)
The steps and any description are KEGG's general ones. This genome's genes are matched to them by orthology.
Class: Metabolism > Xenobiotics biodegradation and metabolism

Reactions
- 2-Hydroxymuconate <=> gamma-Oxalocrotonate (R03966, EC 5.3.2.6). Catalysed by 4-oxalocrotonate tautomerase: K747_06305.
- Acetoacetyl-CoA => Acetyl-CoA. 2 Acetyl-CoA <=> CoA + Acetoacetyl-CoA (R00238, EC 2.3.1.9). Catalysed by acetyl-CoA C-acetyltransferase: K747_07550.
